Riboflavin metabolism - Rhizobium sp. 32-5/1
KEGG pathway rhio00740
Organism: Rhizobium sp. 32-5/1 (Prokaryotes > Bacteria > Alphaproteobacteria > Rhizobium)
The steps and any description are KEGG's general ones. This genome's genes are matched to them by orthology.
Only part of this genome's gene assignments is listed here.
Class: Metabolism > Metabolism of cofactors and vitamins

## Reactions
GTP => 2,5-Diamino-6-(5-phospho-D-ribosylamino)pyrimidin-4(3H)-one. GTP + 4 H2O <=> Formate + 2,5-Diamino-6-(5-phospho-D-ribosylamino)pyrimidin-4(3H)-one + 2 Orthophosphate (R00425, EC 3.5.4.25). Catalysed by 3,4-dihydroxy 2-butanone 4-phosphate synthase / GTP cyclohydrolase II: ribB (P6U16_05625), ribB (P6U16_24855).
D-Ribulose 5-phosphate => L-3,4-Dihydroxybutan-2-one 4-phosphate. D-Ribulose 5-phosphate <=> L-3,4-Dihydroxybutan-2-one 4-phosphate + Formate (R07281, EC 4.1.99.12). Catalysed by 3,4-dihydroxy 2-butanone 4-phosphate synthase / GTP cyclohydrolase II: ribB.
5-Amino-6-(1-D-ribitylamino)uracil + L-3,4-Dihydroxybutan-2-one 4-phosphate => 6,7-Dimethyl-8-(D-ribityl)lumazine. 5-Amino-6-(1-D-ribitylamino)uracil + L-3,4-Dihydroxybutan-2-one 4-phosphate <=> 6,7-Dimethyl-8-(D-ribityl)lumazine + 2 H2O + Orthophosphate (R04457, EC 2.5.1.78). Catalysed by 6,7-dimethyl-8-ribityllumazine synthase: ribH (P6U16_03415).
